Cardiolipin Biosynthesis CL(a-13:0/a-17:0/i-20:0/21:0) (SMP0366490)

Organism: Homo sapiens
Category: Metabolite Pathway / Metabolic

Description
Cardiolipin (CL) is an important component of the inner mitochondrial membrane where it constitutes about 20% of the total lipid composition. It is essential for the optimal function of numerous enzymes that are involved in mitochondrial energy metabolism (Wikipedia). Cardiolipin biosynthesis occurs mainly in the mitochondria, but there also exists an alternative synthesis route for CDP-diacylglycerol that takes place in the endoplasmic reticulum. This second route may supplement this pathway. All membrane-localized enzymes are coloured dark green in the image. First, dihydroxyacetone phosphate (or glycerone phosphate) from glycolysis is used by the cytosolic enzyme glycerol-3-phosphate dehydrogenase [NAD(+)] to synthesize sn-glycerol 3-phosphate. Second, the mitochondrial outer membrane enzyme glycerol-3-phosphate acyltransferase esterifies an acyl-group to the sn-1 position of sn-glycerol 3-phosphate to form 1-acyl-sn-glycerol 3-phosphate (lysophosphatidic acid or LPA). Third, the enzyme 1-acyl-sn-glycerol-3-phosphate acyltransferase converts LPA into phosphatidic acid (PA or 1,2-diacyl-sn-glycerol 3-phosphate) by esterifying an acyl-group to the sn-2 position of the glycerol backbone. PA is then transferred to the inner mitochondrial membrane to continue cardiolipin synthesis. Fourth, magnesium-dependent phosphatidate cytidylyltransferase catalyzes the conversion of PA into CDP-diacylglycerol. Fifth, CDP-diacylglycerol--glycerol-3-phosphate 3-phosphatidyltransferase synthesizes phosphatidylglycerophosphate (PGP). Sixth, phosphatidylglycerophosphatase and protein-tyrosine phosphatase dephosphorylates PGP to form phosphatidylglycerol (PG). Last, cardiolipin synthase catalyzes the synthesis of cardiolipin by transferring a phosphatidyl group from a second CDP-diacylglycerol to PG. It requires a divalent metal cation cofactor.

Reactions among these elements
1. Dihydroxyacetone phosphate + NADH => Glycerol 3-phosphate + NAD; catalysed by Glycerol-3-phosphate dehydrogenase [NAD(+)], cytoplasmic (GPD1)
2. Anteisotridecanoyl-CoA + Glycerol 3-phosphate => Coenzyme A + LysoPA(a-13:0/0:0); catalysed by Glycerol-3-phosphate acyltransferase (GPAM)
3. LysoPA(a-13:0/0:0) + Anteisoheptadecanoyl-CoA => PA(a-13:0/a-17:0) + Coenzyme A; catalysed by 1-Acyl-sn-glycerol-3-phosphate acyltransferase epsilon (AGPAT5)
4. Cytidine triphosphate + PA(a-13:0/a-17:0) => Pyrophosphate + CDP-DG(a-13:0/a-17:0); catalysed by Phosphatidate cytidylyltransferase 2 (CDS2)
5. CDP-DG(a-13:0/a-17:0) + Glycerol 3-phosphate => PGP(a-13:0/a-17:0) + Cytidine monophosphate; catalysed by CDP-diacylglycerol--glycerol-3-phosphate 3-phosphatidyltransferase, mitochondrial (PGS1)

Proteins
Glycerol-3-phosphate dehydrogenase [NAD(+)], cytoplasmic (GPD1, P21695); 1-Acyl-sn-glycerol-3-phosphate acyltransferase epsilon (AGPAT5, Q9NUQ2); Phosphatidate cytidylyltransferase 2 (CDS2, O95674); CDP-diacylglycerol--glycerol-3-phosphate 3-phosphatidyltransferase, mitochondrial (PGS1, Q32NB8); Phosphatidylglycerophosphatase and protein-tyrosine phosphatase 1 (PTPMT1, Q8WUK0); Cardiolipin synthase (CRLS1, Q9UJA2); Glycerol-3-phosphate acyltransferase

Genes in the diagram
GPAM

Metabolites
Anteisoheptadecanoyl-CoA; Anteisotridecanoyl-CoA; CDP-DG(a-13:0/a-17:0); Coenzyme A; Cytidine monophosphate; Cytidine triphosphate; Dihydroxyacetone phosphate; Glycerol 3-phosphate; Hydrogen Ion; LysoPA(a-13:0/0:0); NAD; NADH; PA(a-13:0/a-17:0); PG(16:0/16:0); PGP(a-13:0/a-17:0); Phosphate; Pyrophosphate; Water

References
PMID 16678169, PMID 21173190, PMID 22409430, PMID 16460752, PMID 24549054, PMID 7772607, PMID 14702039, PMID 17974005